Biosynthesis of amino acids - Aquabacterium sp. J223
KEGG pathway aqj01230
Organism: Aquabacterium sp. J223 (Prokaryotes > Bacteria > Betaproteobacteria > Aquabacterium)
Projected from a reference pathway through KEGG orthologs, so not all of it need apply to this organism.
Only part of this genome's gene assignments is listed here.
Class: Pathway map

## Citrate cycle, first carbon oxidation, oxaloacetate => 2-oxoglutarate (module M00010, complete in this genome)
1) Oxaloacetate + Acetyl-CoA => Citrate. Citrate + CoA <=> Acetyl-CoA + H2O + Oxaloacetate (R00351, EC 2.3.3.5). Catalysed by 2-methylcitrate synthase: prpC (LRS07_20055).
2) Citrate => Isocitrate. Citrate <=> cis-Aconitate + H2O (R01325, EC 4.2.1.3). Catalysed by aconitate hydratase 2 / 2-methylisocitrate dehydratase: acnB (LRS07_15310). Then: Isocitrate <=> cis-Aconitate + H2O (R01900, EC 4.2.1.3). Catalysed by aconitate hydratase 2 / 2-methylisocitrate dehydratase: acnB. Alternatively: Citrate <=> Isocitrate (R01324, EC 4.2.1.3). Catalysed by aconitate hydratase 2 / 2-methylisocitrate dehydratase: acnB.
3) Isocitrate => 2-Oxoglutarate. Isocitrate + NADP+ <=> Oxalosuccinate + NADPH + H+ (R01899, EC 1.1.1.42). Catalysed by isocitrate dehydrogenase: icd (LRS07_15440). Then: Oxalosuccinate <=> 2-Oxoglutarate + CO2 (R00268, EC 1.1.1.42). Catalysed by isocitrate dehydrogenase: icd. Alternatively: Isocitrate + NADP+ <=> 2-Oxoglutarate + CO2 + NADPH + H+ (R00267, EC 1.1.1.42). Catalysed by isocitrate dehydrogenase: icd.

## Further reactions
* Pyruvate => (S)-2-Acetolactate. (S)-2-Acetolactate + CO2 <=> 2 Pyruvate (R00226, EC 2.2.1.6). Catalysed by acetolactate synthase I/III small subunit: ilvN (LRS07_09355).
* 2-Oxobutanoate => (S)-2-Aceto-2-hydroxybutanoate. Pyruvate + 2-Oxobutanoate <=> (S)-2-Aceto-2-hydroxybutanoate + CO2 (R08648, EC 2.2.1.6). Catalysed by acetolactate synthase I/III small subunit: ilvN.
* 2,3,4,5-Tetrahydrodipicolinate => N-Succinyl-2-L-amino-6-oxoheptanedioate. Succinyl-CoA + 2,3,4,5-Tetrahydrodipicolinate + H2O <=> CoA + N-Succinyl-2-L-amino-6-oxoheptanedioate (R04365, EC 2.3.1.117). Catalysed by 2,3,4,5-tetrahydropyridine-2,6-dicarboxylate N-succinyltransferase: dapD (LRS07_08160).
* N-Acetyl-L-glutamate => N-Acetyl-L-glutamate 5-phosphate. ATP + N-Acetyl-L-glutamate <=> ADP + N-Acetyl-L-glutamate 5-phosphate (R02649, EC 2.7.2.8). Catalysed by acetylglutamate kinase: argB (LRS07_05895).
* L-Citrulline + L-Aspartate => N-(L-Arginino)succinate. ATP + L-Citrulline + L-Aspartate <=> AMP + Diphosphate + N-(L-Arginino)succinate (R01954, EC 6.3.4.5). Catalysed by argininosuccinate synthase: argG (LRS07_12175).
* D-Glyceraldehyde 3-phosphate <=> 3-Phospho-D-glyceroyl phosphate. D-Glyceraldehyde 3-phosphate + Orthophosphate + NAD+ <=> 3-Phospho-D-glyceroyl phosphate + NADH + H+ (R01061, EC 1.2.1.12). Catalysed by glyceraldehyde 3-phosphate dehydrogenase (phosphorylating): gap (LRS07_00730).
* 3-Phospho-D-glycerate <=> 2-Phospho-D-glycerate. 2-Phospho-D-glycerate <=> 3-Phospho-D-glycerate (R01518, EC 5.4.2.11). Catalysed by 2,3-bisphosphoglycerate-dependent phosphoglycerate mutase: gpmA (LRS07_21270).
* Phosphoenolpyruvate => Pyruvate. ATP + Pyruvate <=> ADP + Phosphoenolpyruvate (R00200, EC 2.7.1.40). Catalysed by pyruvate kinase: pyk (LRS07_03690).
* L-Threonine => 2-Oxobutanoate. L-Threonine <=> 2-Oxobutanoate + Ammonia (R00996, EC 4.3.1.19). Catalysed by threonine dehydratase: ilvA (LRS07_04230).
* L-Methionine => S-Adenosyl-L-methionine. Orthophosphate + Diphosphate + S-Adenosyl-L-methionine <=> ATP + L-Methionine + H2O (R00177, EC 2.5.1.6). Catalysed by S-adenosylmethionine synthetase: metK (LRS07_03965).
* D-erythro-3-Methylmalate => 2-Oxobutanoate. 2-Oxobutanoate + CO2 + NADH + H+ <=> D-erythro-3-Methylmalate + NAD+ (R00994, EC 1.1.1.85). Catalysed by 3-isopropylmalate dehydrogenase: leuB (LRS07_15235).
* Phenylpyruvate => L-Phenylalanine. L-Phenylalanine + 2-Oxoglutarate <=> Phenylpyruvate + L-Glutamate (R00694, EC 2.6.1.9). Catalysed by histidinol-phosphate aminotransferase: hisC (LRS07_04525).
* 3-(4-Hydroxyphenyl)pyruvate => L-Tyrosine. L-Tyrosine + 2-Oxoglutarate <=> 3-(4-Hydroxyphenyl)pyruvate + L-Glutamate (R00734, EC 2.6.1.9). Catalysed by histidinol-phosphate aminotransferase: hisC.
* O-Acetyl-L-serine + Hydrogen sulfide => L-Cysteine. O-Acetyl-L-serine + Hydrogen sulfide <=> L-Cysteine + Acetate (R00897, EC 2.5.1.47). Catalysed by cysteine synthase: cysK (LRS07_05550).
* 3-(Imidazol-4-yl)-2-oxopropyl phosphate => L-Histidinol phosphate. L-Histidinol phosphate + 2-Oxoglutarate <=> 3-(Imidazol-4-yl)-2-oxopropyl phosphate + L-Glutamate (R03243, EC 2.6.1.9). Catalysed by histidinol-phosphate aminotransferase: hisC.
* (2R,3S)-3-Isopropylmalate => 4-Methyl-2-oxopentanoate. (2R,3S)-3-Isopropylmalate + NAD+ <=> 4-Methyl-2-oxopentanoate + CO2 + NADH + H+ (R10052, EC 1.1.1.85). Catalysed by 3-isopropylmalate dehydrogenase: leuB.
* L-Serine => Pyruvate. L-Serine <=> Pyruvate + Ammonia (R00220, EC 4.3.1.19). Catalysed by threonine dehydratase: ilvA.
* O-Phospho-L-serine => L-Cysteine. O-Phospho-L-serine + Hydrogen sulfide <=> L-Cysteine + Orthophosphate (R07274, EC 2.5.1.47). Catalysed by cysteine synthase: cysK.
* L-Histidinol => L-Histidine. L-Histidinol + 2 NAD+ + H2O <=> L-Histidine + 2 NADH + 2 H+ (R01158, EC 1.1.1.23). Catalysed by histidinol dehydrogenase: hisD (LRS07_04510).

## Modules complete in this genome
* Citrate cycle, first carbon oxidation, oxaloacetate => 2-oxoglutarate (M00010)
